Purine metabolism in Arthrobacter phenanthrenivorans (strain DSM 18606 / JCM 16027 / LMG 23796 / Sphe3)
Subsystem of Path2Models BMID000000141893, a genome-scale metabolic model of Arthrobacter phenanthrenivorans (strain DSM 18606 / JCM 16027 / LMG 23796 / Sphe3). It holds 91 reactions and 147 genes.
The model assigns no subsystems; reactions are grouped by the KEGG pathway of their KEGG reaction, so a group may be only a fragment of its pathway. Arrows are two-way because the pipeline did not curate directions.

1. ATP:pyruvate 2-O-phosphotransferase (MNXR4545_i), EC 2.7.1.40
   pyruvate + ATP <-> H(+) + ADP + phosphoenolpyruvate  (intracellular)
   Genes: Asphe3_16730 or Asphe3_22700 or Asphe3_01430 or Asphe3_17560 or Asphe3_17570 or Asphe3_19770 or Asphe3_20960 or MetaCyc_GJHZ_1669_MONOMER

2. GTP:pyruvate 2-O-phosphotransferase (MNXR59149_i), EC 2.7.1.40
   H(+) + pyruvate + GTP <-> H(+) + GDP(2-) + phosphoenolpyruvate  (intracellular)
   Genes: Asphe3_16730 or Asphe3_22700

3. 2'-Deoxyguanosine 5'-diphosphate:oxidized-thioredoxin 2'-oxidoreductase (MNXR55888_i), EC 1.17.4.1
   thioredoxin + GDP(2-) <-> thioredoxin disulfide + H2O + dGDP  (intracellular)
   Genes: Asphe3_21400 or Asphe3_21410

4. ATP:dGMP phosphotransferase (MNXR55214_i), EC 2.7.4.12, 2.7.4.8
   dGDP + ADP <-> ATP + dGMP(2-)  (intracellular)
   Genes: Asphe3_19890

5. 2'-Deoxyguanosine 5'-monophosphate phosphohydrolase (MNXR3881_i), EC 3.1.3.2, 3.1.3.31, 3.1.3.5, 3.1.3.6, 3.6.1.11
   H2O + dGMP(2-) <-> 2'-deoxyguanosine + phosphate  (intracellular)
   Genes: Asphe3_07350

6. Deoxyguanosine:orthophosphate ribosyltransferase (MNXR4525_i), EC 2.4.2.1, 2.4.2.4
   guanine + 2-deoxy-alpha-D-ribose 1-phosphate(2-) <-> 2'-deoxyguanosine + phosphate  (intracellular)
   Genes: Asphe3_12660

7. dGTP triphosphohydrolase (MNXR3905_i), EC 3.1.5.1
   H2O + dGTP(3-) <-> H(+) + triphosphate(4-) + 2'-deoxyguanosine  (intracellular)
   Genes: Asphe3_13430

8. ATP:deoxyguanosine 5'-phosphotransferase (MNXR1527_i), EC 2.7.1.113, 2.7.1.74
   H(+) + dGMP(2-) + ADP <-> ATP + 2'-deoxyguanosine  (intracellular)
   Genes: Asphe3_07350

9. 2'-Deoxyguanosine 5'-triphosphate diphosphohydrolase (MNXR3894_i), EC 3.5.4.25, 3.6.1.-, 3.6.1.19, 3.6.1.23, 3.6.1.55, 3.6.1.56
   H2O + dGTP(3-) <-> H(+) + diphosphate(3-) + dGMP(2-)  (intracellular)
   Genes: Asphe3_11780 or Asphe3_24420

10. 5-phosphoribosylamine:diphosphate phospho-alpha-D-ribosyltransferase (glutamate-amidating) (MNXR55597_i), EC 2.4.2.14
   H2O + L-glutamine zwitterion + 5-phosphoribosyl diphosphate <-> diphosphate(3-) + 5-phosphonato-D-ribosylaminium(1-) + L-glutamate  (intracellular)
   Genes: Asphe3_35890 or MetaCyc_GJHZ_2571_MONOMER or MetaCyc_GJHZ_3579_MONOMER

11. Xanthosine-5'-phosphate:L-glutamine amido-ligase (AMP-forming) (MNXR32727_i), EC 6.3.4.1, 6.3.5.2
   H2O + 5'-xanthylate(2-) + ATP + L-glutamine zwitterion <-> 2 H(+) + diphosphate(3-) + GMP(3-) + AMP + L-glutamate  (intracellular)
   Genes: Asphe3_12800 or Asphe3_27140 or MetaCyc_GJHZ_1277_MONOMER or MetaCyc_GJHZ_2036_MONOMER or MetaCyc_GJHZ_2969_MONOMER or MetaCyc_GJHZ_2706_MONOMER

12. 5'-Phosphoribosylformylglycinamide:L-glutamine amido-ligase (ADP-forming) (MNXR55855_i), EC 6.3.5.3
   H2O + ATP + L-glutamine zwitterion + N(2)-formyl-N(1)-(5-phospho-D-ribosyl)glycinamide(2-) <-> H(+) + 2-(Formamido)-N1-(5-prime-phosphoribosyl)acetamidine + ADP + L-glutamate + phosphate  (intracellular)
   Genes: Asphe3_05650 or Asphe3_05660 or Asphe3_05670 or MetaCyc_GJHZ_567_MONOMER or MetaCyc_GJHZ_565_MONOMER or MetaCyc_GJHZ_566_MONOMER

13. 2-(Formamido)-N1-(5-phosphoribosyl)acetamidine cyclo-ligase (ADP-forming) (MNXR55853_i), EC 6.3.3.1
   H(+) + ATP + 2-(Formamido)-N1-(5-prime-phosphoribosyl)acetamidine <-> H(+) + 5-amino-1-(5-phosphonato-D-ribosyl)imidazol-3-ium + ADP + phosphate  (intracellular)
   Genes: Asphe3_35900 or MetaCyc_GJHZ_3580_MONOMER

14. 5-amino-1-(5-phospho-D-ribosyl)imidazole:carbon-dioxide ligase (ADP-forming) (MNXR590_i), EC 6.3.4.18
   2 H(+) + 5-carboxylatoamino-1-(5-O-phosphonato-D-ribosyl)imidazole(3-) + ADP + phosphate <-> ATP + 5-amino-1-(5-phosphonato-D-ribosyl)imidazol-3-ium + bicarbonate  (intracellular)
   Genes: Asphe3_12170 or MetaCyc_GJHZ_1214_MONOMER

15. 1-(5-phospho-D-ribosyl)-5-amino-4-imidazolecarboxylate carboxy-lyase (MNXR592_i), EC 4.1.1.21
   2 H(+) + 5-amino-1-(5-phosphonato-D-ribosyl)imidazole-4-carboxylate <-> CO(2) + 5-amino-1-(5-phosphonato-D-ribosyl)imidazol-3-ium  (intracellular)
   Genes: MetaCyc_GJHZ_1214_MONOMER or MetaCyc_GJHZ_1213_MONOMER

16. Urea amidohydrolase (MNXR5297_i), EC 3.5.1.5
   2 H(+) + urea + H2O <-> CO(2) + 2 NH4(+)  (intracellular)
   Genes: Asphe3_03720 or Asphe3_03730 or Asphe3_03740 or MetaCyc_GJHZ_372_MONOMER or MetaCyc_GJHZ_373_MONOMER or MetaCyc_GJHZ_374_MONOMER

17. 2-oxo-4-hydroxy-4-carboxy-5-ureidoimidazoline decarboxylase (MNXR60197_i), EC 4.1.1.-, 4.1.1.n1
   H(+) + 5-hydroxy-2-oxo-4-ureido-2,5-dihydro-1H-imidazole-5-carboxylate <-> CO(2) + Allantoin  (intracellular)
   Genes: Asphe3_35860 or MetaCyc_GJHZ_3576_MONOMER

18. Allantoin amidohydrolase (MNXR55024_i), EC 3.5.2.5
   H2O + Allantoin <-> H(+) + allantoate  (intracellular)
   Genes: Asphe3_35780 or MetaCyc_GJHZ_3568_MONOMER

19. Allantoate amidinohydrolase (MNXR665_i), EC 3.5.3.4
   H2O + allantoate <-> urea + (-)-ureidoglycolate  (intracellular)

20. Ureidoglycine aminohydrolase (MNXR59879_i), EC 3.5.3.-, 3.5.3.9
   H2O + (S)-2-ureidoglycine <-> NH4(+) + (-)-ureidoglycolate  (intracellular)
   Genes: Asphe3_33510

21. Deoxyadenosine aminohydrolase (MNXR1403_i), EC 3.5.4.17, 3.5.4.4
   H(+) + H2O + 2'-deoxyadenosine <-> NH4(+) + 2'-deoxyinosine  (intracellular)
   Genes: Asphe3_09180 or Asphe3_11770 or MetaCyc_GJHZ_3334_MONOMER or MetaCyc_GJHZ_915_MONOMER or MetaCyc_GJHZ_1174_MONOMER

22. Deoxyinosine:orthophosphate ribosyltransferase (MNXR4527_i), EC 2.4.2.1, 2.4.2.4
   hypoxanthine + 2-deoxy-alpha-D-ribose 1-phosphate(2-) <-> phosphate + 2'-deoxyinosine  (intracellular)
   Genes: Asphe3_12660

23. Adenosine aminohydrolase (MNXR466_i), EC 3.5.4.4
   H(+) + H2O + adenosine <-> NH4(+) + inosine  (intracellular)
   Genes: Asphe3_09180 or Asphe3_11770 or MetaCyc_GJHZ_3334_MONOMER or MetaCyc_GJHZ_915_MONOMER or MetaCyc_GJHZ_1174_MONOMER

24. Inosine 5'-monophosphate phosphohydrolase (MNXR3873_i), EC 3.1.3.1, 3.1.3.31, 3.1.3.5
   inosine + phosphate <-> IMP(2-) + H2O  (intracellular)
   Genes: Asphe3_07350

25. IMP:L-aspartate ligase (GDP-forming) (MNXR54990_i), EC 6.3.4.4
   H(+) + IMP(2-) + L-aspartate(1-) + GTP <-> 2 H(+) + GDP(2-) + N(6)-(1,2-dicarboxylatoethyl)-AMP(4-) + phosphate  (intracellular)
   Genes: Asphe3_05540 or MetaCyc_GJHZ_554_MONOMER

26. N6-(1,2-dicarboxyethyl)AMP AMP-lyase (fumarate-forming) (MNXR514_i), EC 4.3.2.2
   AMP + fumarate(2-) <-> N(6)-(1,2-dicarboxylatoethyl)-AMP(4-)  (intracellular)
   Genes: Asphe3_38580 or MetaCyc_GJHZ_3845_MONOMER

27. ATP:GMP phosphotransferase (MNXR55568_i), EC 2.7.4.8
   H(+) + GMP(3-) + ATP <-> GDP(2-) + ADP  (intracellular)
   Genes: Asphe3_19890 or MetaCyc_GJHZ_1984_MONOMER

28. polyribonucleotide:phosphate guanylyltransferase (MNXR59154_i), EC 2.7.7.8
   A 3'-phosphopolynucleotide + phosphate <-> GDP(2-) + A 3'-phosphopolynucleotide  (intracellular)
   Genes: Asphe3_14200

29. polyribonucleotide:phosphate adenylyltransferase (MNXR59152_i), EC 2.7.7.8
   A 3'-phosphopolynucleotide + phosphate <-> A 3'-phosphopolynucleotide + ADP  (intracellular)
   Genes: Asphe3_14200

30. ATP:polynucleotide adenylyltransferase (MNXR59150_i), EC 2.7.7.19, 2.7.7.48, 2.7.7.6
   ATP + A 3'-phosphopolynucleotide <-> diphosphate(3-) + A 3'-phosphopolynucleotide  (intracellular)
   Genes: Asphe3_19880 or Asphe3_27860 or Asphe3_28290 or Asphe3_28300

31. GTP:RNA guanylyltransferase (DNA-directed) (MNXR59156_i), EC 2.7.7.48, 2.7.7.6
   A 3'-phosphopolynucleotide + GTP <-> diphosphate(3-) + A 3'-phosphopolynucleotide  (intracellular)
   Genes: Asphe3_19880 or Asphe3_27860 or Asphe3_28290 or Asphe3_28300

32. Deoxyadenosine 5'-triphosphate:DNA deoxynucleotidyltransferase (DNA-directed) (MNXR14582_i), EC 2.7.7.7
   diphosphate(3-) + DNA <-> dATP + DNA  (intracellular)
   Genes: Asphe3_00020 or Asphe3_05810 or Asphe3_07550 or Asphe3_15630 or Asphe3_17800 or Asphe3_19720 or Asphe3_24400 or Asphe3_26210 or Asphe3_32940

33. ATP:dADP phosphotransferase (MNXR55765_i), EC 2.7.4.6
   ATP + dADP <-> dATP + ADP  (intracellular)
   Genes: Asphe3_22700 or Asphe3_16730 or MetaCyc_GJHZ_2263_MONOMER

34. dATP:pyruvate 2-O-phosphotransferase (MNXR59224_i), EC 2.7.1.40
   pyruvate + dATP <-> H(+) + dADP + phosphoenolpyruvate  (intracellular)
   Genes: Asphe3_16730 or Asphe3_22700

35. 2'-Deoxyadenosine 5'-diphosphate:oxidized-thioredoxin 2'-oxidoreductase (MNXR55886_i), EC 1.17.4.1
   thioredoxin + ADP <-> thioredoxin disulfide + H2O + dADP  (intracellular)
   Genes: Asphe3_21400 or Asphe3_21410 or MetaCyc_GJHZ_4162_MONOMER or MetaCyc_GJHZ_2134_MONOMER or MetaCyc_GJHZ_2135_MONOMER or MetaCyc_GJHZ_2137_MONOMER

36. ATP:dAMP phosphotransferase (MNXR55198_i), EC 2.7.4.11, 2.7.4.3
   dADP + ADP <-> ATP + dAMP  (intracellular)
   Genes: Asphe3_27930 or Asphe3_33690 or Asphe3_39810

37. 2'-Deoxyadenosine 5'-monophosphate phosphohydrolase (MNXR3879_i), EC 3.1.3.5
   H2O + dAMP <-> 2'-deoxyadenosine + phosphate  (intracellular)
   Genes: Asphe3_07350

38. Deoxyadenosine:orthophosphate ribosyltransferase (MNXR4523_i), EC 2.4.2.1, 2.4.2.4
   adenine + 2-deoxy-alpha-D-ribose 1-phosphate(2-) <-> 2'-deoxyadenosine + phosphate  (intracellular)
   Genes: Asphe3_12660

39. ATP:deoxyadenosine 5'-phosphotransferase (MNXR1405_i), EC 2.7.1.74, 2.7.1.76
   H(+) + dAMP + ADP <-> ATP + 2'-deoxyadenosine  (intracellular)
   Genes: Asphe3_07350

40. dGTP:pyruvate 2-O-phosphotransferase (MNXR59293_i), EC 2.7.1.40
   pyruvate + dGTP(3-) <-> H(+) + dGDP + phosphoenolpyruvate  (intracellular)
   Genes: Asphe3_16730 or Asphe3_22700

41. ATP:dGDP phosphotransferase (MNXR55762_i), EC 2.7.4.6
   H(+) + ATP + dGDP <-> dGTP(3-) + ADP  (intracellular)
   Genes: Asphe3_22700 or Asphe3_16730 or MetaCyc_GJHZ_2263_MONOMER

42. Deoxyguanosine 5'-triphosphate:DNA deoxynucleotidyltransferase (DNA-directed) (MNXR14583_i), EC 2.7.7.7
   diphosphate(3-) + DNA <-> dGTP(3-) + DNA  (intracellular)
   Genes: Asphe3_00020 or Asphe3_05810 or Asphe3_07550 or Asphe3_15630 or Asphe3_17800 or Asphe3_19720 or Asphe3_24400 or Asphe3_26210 or Asphe3_32940

43. Xanthosine-5'-phosphate:ammonia ligase (AMP-forming) (MNXR2788_i), EC 6.3.4.1, 6.3.5.2
   2 H(+) + diphosphate(3-) + GMP(3-) + AMP <-> NH4(+) + 5'-xanthylate(2-) + ATP  (intracellular)
   Genes: Asphe3_12800 or Asphe3_27140 or MetaCyc_GJHZ_1277_MONOMER

44. ATP:carbamate phosphotransferase (MNXR1064_i), EC 2.7.2.2
   2 H(+) + carbamoyl phosphate(2-) + ADP <-> CO(2) + NH4(+) + ATP  (intracellular)

45. Guanine aminohydrolase (MNXR2844_i), EC 3.5.4.3
   H(+) + H2O + guanine <-> NH4(+) + 9H-xanthine  (intracellular)
   Genes: MetaCyc_GJHZ_1405_MONOMER

46. Xanthosine:orthophosphate ribosyltransferase (MNXR4528_i), EC 2.4.2.-, 2.4.2.1
   9H-xanthine + alpha-D-ribose 1-phosphate(2-) <-> xanthosine + phosphate  (intracellular)
   Genes: Asphe3_12660 or MetaCyc_GJHZ_1263_MONOMER

47. Xanthosine 5'-phosphate phosphohydrolase (MNXR3872_i), EC 3.1.3.5
   H2O + 5'-xanthylate(2-) <-> xanthosine + phosphate  (intracellular)
   Genes: Asphe3_07350

48. XMP:pyrophosphate phosphoribosyltransferase (MNXR56050_i), EC 2.4.2.22, 2.4.2.8
   9H-xanthine + 5-phosphoribosyl diphosphate <-> diphosphate(3-) + 5'-xanthylate(2-)  (intracellular)
   Genes: Asphe3_02870

49. IMP:diphosphate phospho-D-ribosyltransferase (MNXR55640_i), EC 2.4.2.8
   hypoxanthine + 5-phosphoribosyl diphosphate <-> diphosphate(3-) + IMP(2-)  (intracellular)
   Genes: Asphe3_02870 or MetaCyc_GJHZ_287_MONOMER

50. IMP:NAD+ oxidoreductase (MNXR3100_i), EC 1.1.1.205
   H(+) + NADH(2-) + 5'-xanthylate(2-) <-> IMP(2-) + H2O + NAD(+)  (intracellular)
   Genes: Asphe3_27190 or Asphe3_27210 or MetaCyc_GJHZ_2711_MONOMER or MetaCyc_GJHZ_2713_MONOMER

51. Inosine 5'-triphosphate pyrophosphohydrolase (MNXR3904_i), EC 3.6.1.-, 3.6.1.19, 3.6.1.8
   H2O + ITP(3-) <-> H(+) + diphosphate(3-) + IMP(2-)  (intracellular)
   Genes: Asphe3_11780 or Asphe3_24420

52. IMP 1,2-hydrolase (decyclizing) (MNXR3099_i), EC 2.1.2.3, 3.5.4.10
   IMP(2-) + H2O <-> 5-formamido-1-(5-phospho-D-ribosyl)imidazole-4-carboxamide(2-)  (intracellular)
   Genes: Asphe3_11300 or MetaCyc_GJHZ_1127_MONOMER

53. 10-Formyltetrahydrofolate:5'-phosphoribosyl-5-amino-4-imidazolecarboxamide formyltransferase (MNXR588_i), EC 2.1.2.3
   10-formyltetrahydrofolate(2-) + 5-amino-1-(5-phospho-D-ribosyl)imidazole-4-carboxamide(2-) <-> 5-formamido-1-(5-phospho-D-ribosyl)imidazole-4-carboxamide(2-) + (6S)-5,6,7,8-tetrahydrofolate  (intracellular)
   Genes: Asphe3_11300 or Asphe3_11270 or Asphe3_27450 or MetaCyc_GJHZ_1127_MONOMER

54. 5-formaminoimidazole-4-carboxamide-1-beta-D-ribofuranosyl 5'-monophosphate synthetase (MNXR589_i), EC 6.3.4.-
   ATP + 5-amino-1-(5-phospho-D-ribosyl)imidazole-4-carboxamide(2-) + formate <-> 5-formamido-1-(5-phospho-D-ribosyl)imidazole-4-carboxamide(2-) + ADP + phosphate  (intracellular)
   Genes: Asphe3_11300

55. 10-Formyltetrahydrofolate:5'-phosphoribosylglycinamide formyltransferase (MNXR2551_i), EC 2.1.2.2
   H(+) + N(2)-formyl-N(1)-(5-phospho-D-ribosyl)glycinamide(2-) + (6S)-5,6,7,8-tetrahydrofolate <-> 10-formyltetrahydrofolate(2-) + N(1)-(5-phospho-D-ribosyl)glycinamide(1-)  (intracellular)
   Genes: Asphe3_11270 or Asphe3_11300 or Asphe3_27450 or MetaCyc_GJHZ_1124_MONOMER

56. 5-Phospho-D-ribosylamine:glycine ligase (ADP-forming) (MNXR4421_i), EC 6.3.4.13
   H(+) + N(1)-(5-phospho-D-ribosyl)glycinamide(1-) + ADP + phosphate <-> glycine + ATP + 5-phosphonato-D-ribosylaminium(1-)  (intracellular)
   Genes: Asphe3_33250 or MetaCyc_GJHZ_3317_MONOMER

57. 5'-Inosinate phosphoribohydrolase (MNXR56494_i), EC 3.2.2.12
   hypoxanthine + D-ribose 5-phosphate <-> IMP(2-) + H2O  (intracellular)
   Genes: Asphe3_02870

58. GMP:diphosphate 5-phospho-alpha-D-ribosyltransferase (MNXR55611_i), EC 2.4.2.22, 2.4.2.7, 2.4.2.8
   guanine + 5-phosphoribosyl diphosphate <-> diphosphate(3-) + GMP(3-)  (intracellular)
   Genes: Asphe3_02870 or MetaCyc_GJHZ_287_MONOMER

59. Guanosine 5'-monophosphate phosphohydrolase (MNXR3882_i), EC 3.1.3.1, 3.1.3.2, 3.1.3.25, 3.1.3.31, 3.1.3.5, 3.1.3.6, 3.6.1.11
   guanosine + phosphate <-> GMP(3-) + H2O  (intracellular)
   Genes: Asphe3_07350 or MetaCyc_GJHZ_548_MONOMER

60. GTP diphosphohydrolase (diphosphate-forming) (MNXR3897_i), EC 3.5.4.25, 3.6.1.19, 3.6.1.55, 3.6.1.8, 3.6.1.9
   H2O + GTP <-> H(+) + diphosphate(3-) + GMP(3-)  (intracellular)
   Genes: Asphe3_11780 or Asphe3_24420

61. ATP:sulfate adenylyltransferase (MNXR4764_i), EC 2.7.7.4
   H(+) + ATP + sulfate <-> diphosphate(3-) + adenosine 5'-phosphosulfate  (intracellular)
   Genes: Asphe3_29440 or MetaCyc_GJHZ_2935_MONOMER or MetaCyc_GJHZ_2936_MONOMER

62. ATP:adenylylsulfate 3'-phosphotransferase (MNXR513_i), EC 2.7.1.25
   H(+) + 3'-phosphoadenosine-5'-phosphosulfate + ADP <-> adenosine 5'-phosphosulfate + ATP  (intracellular)
   Genes: MetaCyc_GJHZ_2935_MONOMER

63. XTP pyrophosphohydrolase (MNXR3896_i), EC 3.6.1.-, 3.6.1.19
   H(+) + diphosphate(3-) + 5'-xanthylate(2-) <-> XTP(3-) + H2O  (intracellular)
   Genes: Asphe3_11780 or Asphe3_24420

64. 2'-Deoxyinosine-5'-triphosphate pyrophosphohydrolase (MNXR55792_i), EC 3.6.1.-, 3.6.1.19
   dITP + H2O <-> H(+) + diphosphate(3-) + dIMP  (intracellular)
   Genes: Asphe3_11780 or Asphe3_24420

65. AMP:diphosphate phospho-D-ribosyltransferase (MNXR54984_i), EC 2.4.2.7, 2.4.2.8
   adenine + 5-phosphoribosyl diphosphate <-> diphosphate(3-) + AMP  (intracellular)

66. guanosine-3',5'-bis(diphosphate) 3'-diphosphohydrolase (MNXR55843_i), EC 3.1.7.2
   H(+) + guanosine 3',5'-bis(diphosphate) + H2O <-> diphosphate(3-) + GDP(2-)  (intracellular)
   Genes: MetaCyc_GJHZ_2026_MONOMER

67. ATP:GDP phosphotransferase (MNXR55757_i), EC 2.7.4.6, 2.7.4.8
   H(+) + GTP + ADP <-> ATP + GDP(2-)  (intracellular)
   Genes: Asphe3_22700 or Asphe3_16730 or MetaCyc_GJHZ_2263_MONOMER

68. GTP phosphohydrolase (MNXR55786_i), EC 3.6.1.15, 3.6.1.3, 3.6.1.5, 3.6.5.-, 3.6.5.1, 3.6.5.2, 3.6.5.3, 3.6.5.4, 3.6.5.5, 3.6.5.6, 3.6.5.n1
   H(+) + H2O + GTP <-> H(+) + GDP(2-) + phosphate  (intracellular)
   Genes: MetaCyc_GJHZ_63_MONOMER or MetaCyc_GJHZ_2510_MONOMER

69. urate,NADH:oxygen oxidoreductase (5-hydroxyisourate forming) (MNXR8992_i), EC 1.14.13.113
   H(+) + NADH(2-) + dioxygen + 7,9-dihydro-1H-purine-2,6,8(3H)-trione <-> 5-hydroxyisouric acid + H2O + NAD(+)  (intracellular)
   Genes: Asphe3_33450

70. Urate:oxygen oxidoreductase (MNXR7357_i), EC 1.7.3.3
   H2O + dioxygen + 7,9-dihydro-1H-purine-2,6,8(3H)-trione <-> 5-hydroxyisouric acid + hydrogen peroxide  (intracellular)
   Genes: Asphe3_33450

71. 5-hydroxyisourate amidohydrolase (MNXR8375_i), EC 3.5.2.17
   H(+) + 5-hydroxy-2-oxo-4-ureido-2,5-dihydro-1H-imidazole-5-carboxylate <-> 5-hydroxyisouric acid + H2O  (intracellular)
   Genes: Asphe3_35870 or MetaCyc_GJHZ_3577_MONOMER

72. hypoxanthine:NAD+ oxidoreductase (MNXR3054_i), EC 1.1.1.204, 1.17.1.4
   H2O + hypoxanthine + NAD(+) <-> H(+) + NADH(2-) + 9H-xanthine  (intracellular)
   Genes: MetaCyc_GJHZ_3330_MONOMER

73. inosine:phosphate alpha-D-ribosyltransferase (MNXR4526_i), EC 2.4.2.1, 2.4.2.15, 2.4.2.44
   hypoxanthine + alpha-D-ribose 1-phosphate(2-) <-> inosine + phosphate  (intracellular)
   Genes: Asphe3_12660

74. ATP:D-ribose-5-phosphate diphosphotransferase (MNXR55861_i), EC 2.7.6.1
   H(+) + AMP + 5-phosphoribosyl diphosphate <-> ATP + D-ribose 5-phosphate  (intracellular)
   Genes: Asphe3_12460 or MetaCyc_GJHZ_1243_MONOMER

75. D-Ribose 1,5-phosphomutase (MNXR55844_i), EC 5.4.2.2, 5.4.2.7
   alpha-D-ribose 1-phosphate(2-) <-> D-ribose 5-phosphate  (intracellular)
   Genes: Asphe3_02630

76. ADP-ribose ribophosphohydrolase (MNXR54983_i), EC 3.6.1.-, 3.6.1.13, 3.6.1.21, 3.6.1.53
   H2O + ADP-D-ribose <-> 2 H(+) + AMP + D-ribose 5-phosphate  (intracellular)
   Genes: Asphe3_15010 or MetaCyc_GJHZ_1500_MONOMER or MetaCyc_GJHZ_2056_MONOMER or MetaCyc_GJHZ_2421_MONOMER or MetaCyc_GJHZ_2850_MONOMER or MetaCyc_GJHZ_3287_MONOMER or MetaCyc_GJHZ_3954_MONOMER

77. 1-(5'-Phosphoribosyl)-5-amino-4-(N-succinocarboxamide)-imidazole AMP-lyase (MNXR515_i), EC 4.3.2.2
   (2S)-2-[5-amino-1-(5-O-phosphonato-beta-D-ribosyl)imidazole-4-carboxamido]succinate <-> 5-amino-1-(5-phospho-D-ribosyl)imidazole-4-carboxamide(2-) + fumarate(2-)  (intracellular)
   Genes: Asphe3_38580 or MetaCyc_GJHZ_3845_MONOMER

78. 1-(5-Phosphoribosyl)-5-amino-4-carboxyimidazole:L-aspartate ligase (ADP-forming) (MNXR4425_i), EC 6.3.2.6
   H(+) + (2S)-2-[5-amino-1-(5-O-phosphonato-beta-D-ribosyl)imidazole-4-carboxamido]succinate + ADP + phosphate <-> ATP + L-aspartate(1-) + 5-amino-1-(5-phosphonato-D-ribosyl)imidazole-4-carboxylate  (intracellular)
   Genes: Asphe3_33240 or MetaCyc_GJHZ_3316_MONOMER

79. 5-carboxyamino-1-(5-phospho-D-ribosyl)imidazole carboxymutase (MNXR591_i), EC 5.4.99.18
   5-amino-1-(5-phosphonato-D-ribosyl)imidazole-4-carboxylate <-> 5-carboxylatoamino-1-(5-O-phosphonato-D-ribosyl)imidazole(3-)  (intracellular)
   Genes: Asphe3_12160 or MetaCyc_GJHZ_1213_MONOMER

80. ATP:ADP phosphatransferase (MNXR883_i), EC 2.4.2.12, 2.7.4.6, 3.6.4.10
   ATP + ADP <-> ATP + ADP  (intracellular)
   Genes: Asphe3_22700 or Asphe3_16730

81. ATP:AMP phosphotransferase (MNXR479_i), EC 2.7.4.3
   AMP + ATP <-> 2 ADP  (intracellular)
   Genes: Asphe3_27930 or Asphe3_33690 or Asphe3_39810 or MetaCyc_GJHZ_3968_MONOMER or MetaCyc_GJHZ_2785_MONOMER or MetaCyc_GJHZ_3361_MONOMER

82. ATP:IDP phosphotransferase (MNXR55766_i), EC 2.7.4.6
   H(+) + ATP + IDP <-> ITP(3-) + ADP  (intracellular)
   Genes: Asphe3_22700

83. guanosine 3'-diphosphate 5'-triphosphate 5'-phosphohydrolase (MNXR55609_i), EC 3.6.1.11, 3.6.1.40
   2 H(+) + guanosine 3',5'-bis(diphosphate) + phosphate <-> H(+) + guanosine 3'-diphosphate 5'-triphosphate + H2O  (intracellular)
   Genes: Asphe3_11820 or Asphe3_32780

84. ATP:GTP 3'-diphosphotransferase (MNXR55610_i), EC 2.7.6.5
   H(+) + AMP + guanosine 3'-diphosphate 5'-triphosphate <-> ATP + GTP  (intracellular)
   Genes: Asphe3_20310 or MetaCyc_GJHZ_2026_MONOMER

85. ATP:dIDP phosphotransferase (MNXR55758_i), EC 2.7.4.6
   dIDP + ATP <-> dITP + ADP  (intracellular)
   Genes: Asphe3_22700

86. ATP:adenosine 5'-phosphotransferase (MNXR486_i), EC 2.7.1.20, 2.7.1.74
   H(+) + AMP + ADP <-> adenosine + ATP  (intracellular)
   Genes: Asphe3_07350

87. Adenosine 5'-monophosphate phosphohydrolase (MNXR3880_i), EC 3.1.3.1, 3.1.3.2, 3.1.3.31, 3.1.3.5, 3.1.3.6, 3.6.1.11, 3.6.1.5, 3.6.1.9
   adenosine + phosphate <-> AMP + H2O  (intracellular)
   Genes: Asphe3_07350

88. Adenosine:phosphate alpha-D-ribosyltransferase (MNXR4522_i), EC 2.4.2.1, 2.4.2.28
   adenosine + phosphate <-> adenine + alpha-D-ribose 1-phosphate(2-)  (intracellular)
   Genes: Asphe3_12660

89. Adenosine ribohydrolase (MNXR56080_i), EC 3.2.2.1, 3.2.2.7, 3.2.2.8
   H2O + adenosine <-> adenine + beta-D-ribose  (intracellular)
   Genes: Asphe3_12660

90. guanosine:phosphate alpha-D-ribosyltransferase (MNXR4524_i), EC 2.4.2.1, 2.4.2.15
   guanine + alpha-D-ribose 1-phosphate(2-) <-> guanosine + phosphate  (intracellular)
   Genes: Asphe3_12660 or MetaCyc_GJHZ_1263_MONOMER

91. ATP phosphohydrolase (MNXR892_i), EC 3.6.3.6
   H2O + ATP <-> H(+) + ADP + phosphate  (intracellular)
   Genes: MetaCyc_GJHZ_4204_MONOMER or MetaCyc_GJHZ_4102_MONOMER or MetaCyc_GJHZ_679_MONOMER or MetaCyc_GJHZ_694_MONOMER or MetaCyc_GJHZ_1080_MONOMER or MetaCyc_GJHZ_1637_MONOMER or MetaCyc_GJHZ_1893_MONOMER or MetaCyc_GJHZ_3353_MONOMER or MetaCyc_GJHZ_3581_MONOMER or MetaCyc_GJHZ_3582_MONOMER or MetaCyc_GJHZ_3735_MONOMER or MetaCyc_GJHZ_814_MONOMER or MetaCyc_GJHZ_2720_MONOMER or MetaCyc_GJHZ_821_MONOMER or MetaCyc_GJHZ_1483_MONOMER or MetaCyc_GJHZ_2443_MONOMER or MetaCyc_GJHZ_2608_MONOMER or MetaCyc_GJHZ_2611_MONOMER or MetaCyc_GJHZ_2612_MONOMER or MetaCyc_GJHZ_2639_MONOMER or MetaCyc_GJHZ_2875_MONOMER or MetaCyc_GJHZ_3613_MONOMER or MetaCyc_GJHZ_3633_MONOMER

Genes: Asphe3_16730, Asphe3_22700, Asphe3_01430, Asphe3_17560, Asphe3_17570, Asphe3_19770, Asphe3_20960, MetaCyc_GJHZ_1669_MONOMER, Asphe3_12460, MetaCyc_GJHZ_1243_MONOMER, Asphe3_02630, Asphe3_21400, Asphe3_21410, Asphe3_33510, Asphe3_35890, MetaCyc_GJHZ_2571_MONOMER, MetaCyc_GJHZ_3579_MONOMER, Asphe3_33250, MetaCyc_GJHZ_3317_MONOMER, Asphe3_11270, Asphe3_11300, Asphe3_27450, MetaCyc_GJHZ_1124_MONOMER, Asphe3_35900, MetaCyc_GJHZ_3580_MONOMER, MetaCyc_GJHZ_1127_MONOMER, Asphe3_38580, MetaCyc_GJHZ_3845_MONOMER, Asphe3_33240, MetaCyc_GJHZ_3316_MONOMER, Asphe3_14200, Asphe3_19880, Asphe3_27860, Asphe3_28290, Asphe3_28300, Asphe3_00020, Asphe3_05810, Asphe3_07550, Asphe3_15630, Asphe3_17800, Asphe3_19720, Asphe3_24400, Asphe3_26210, Asphe3_32940, MetaCyc_GJHZ_2263_MONOMER, MetaCyc_GJHZ_4162_MONOMER, MetaCyc_GJHZ_2134_MONOMER, MetaCyc_GJHZ_2135_MONOMER, MetaCyc_GJHZ_2137_MONOMER, Asphe3_27930, Asphe3_33690, Asphe3_39810, MetaCyc_GJHZ_3968_MONOMER, MetaCyc_GJHZ_2785_MONOMER, MetaCyc_GJHZ_3361_MONOMER, Asphe3_05540, MetaCyc_GJHZ_554_MONOMER, Asphe3_07350, Asphe3_09180, Asphe3_11770, MetaCyc_GJHZ_3334_MONOMER, MetaCyc_GJHZ_915_MONOMER, MetaCyc_GJHZ_1174_MONOMER, Asphe3_12660, MetaCyc_GJHZ_1263_MONOMER, Asphe3_27190, Asphe3_27210, MetaCyc_GJHZ_2711_MONOMER, MetaCyc_GJHZ_2713_MONOMER, Asphe3_12800, Asphe3_27140, MetaCyc_GJHZ_1277_MONOMER, MetaCyc_GJHZ_2036_MONOMER, MetaCyc_GJHZ_2969_MONOMER, MetaCyc_GJHZ_2706_MONOMER, Asphe3_02870, MetaCyc_GJHZ_287_MONOMER, MetaCyc_GJHZ_548_MONOMER, Asphe3_19890, MetaCyc_GJHZ_1984_MONOMER, Asphe3_35780, MetaCyc_GJHZ_3568_MONOMER, Asphe3_33450, Asphe3_03720, Asphe3_03730, Asphe3_03740, MetaCyc_GJHZ_372_MONOMER, MetaCyc_GJHZ_373_MONOMER, MetaCyc_GJHZ_374_MONOMER, Asphe3_35870, MetaCyc_GJHZ_3577_MONOMER, Asphe3_11820, Asphe3_32780, Asphe3_20310, MetaCyc_GJHZ_2026_MONOMER, Asphe3_29440, MetaCyc_GJHZ_2935_MONOMER, MetaCyc_GJHZ_2936_MONOMER, Asphe3_05650, Asphe3_05660, Asphe3_05670, MetaCyc_GJHZ_567_MONOMER, MetaCyc_GJHZ_565_MONOMER, MetaCyc_GJHZ_566_MONOMER, Asphe3_11780, Asphe3_24420, Asphe3_13430, Asphe3_15010, MetaCyc_GJHZ_1500_MONOMER, MetaCyc_GJHZ_2056_MONOMER, MetaCyc_GJHZ_2421_MONOMER, MetaCyc_GJHZ_2850_MONOMER, MetaCyc_GJHZ_3287_MONOMER, MetaCyc_GJHZ_3954_MONOMER, Asphe3_12170, MetaCyc_GJHZ_1214_MONOMER, Asphe3_12160, MetaCyc_GJHZ_1213_MONOMER, Asphe3_35860, MetaCyc_GJHZ_3576_MONOMER, MetaCyc_GJHZ_63_MONOMER, MetaCyc_GJHZ_2510_MONOMER, MetaCyc_GJHZ_3330_MONOMER, MetaCyc_GJHZ_4204_MONOMER, MetaCyc_GJHZ_4102_MONOMER, MetaCyc_GJHZ_679_MONOMER, MetaCyc_GJHZ_694_MONOMER, MetaCyc_GJHZ_1080_MONOMER, MetaCyc_GJHZ_1637_MONOMER, MetaCyc_GJHZ_1893_MONOMER, MetaCyc_GJHZ_3353_MONOMER, MetaCyc_GJHZ_3581_MONOMER, MetaCyc_GJHZ_3582_MONOMER, MetaCyc_GJHZ_3735_MONOMER, MetaCyc_GJHZ_814_MONOMER, MetaCyc_GJHZ_2720_MONOMER, MetaCyc_GJHZ_821_MONOMER, MetaCyc_GJHZ_1483_MONOMER, MetaCyc_GJHZ_2443_MONOMER, MetaCyc_GJHZ_2608_MONOMER, MetaCyc_GJHZ_2611_MONOMER, MetaCyc_GJHZ_2612_MONOMER, MetaCyc_GJHZ_2639_MONOMER, MetaCyc_GJHZ_2875_MONOMER, MetaCyc_GJHZ_3613_MONOMER, MetaCyc_GJHZ_3633_MONOMER, MetaCyc_GJHZ_1405_MONOMER